ccme_p (ZOROLOLO/Chroococcidiopsis_GEM): L-arginine degradation X (arginine monooxygenase pathway)
Organism: an organism or community that the file does not name
9 reactions and 4 genes.

- H2O + Acetamide => NH3 + Acetate in the cytosol. Acetamide amidohydrolase (EC 3.5.1.4), encoded by NZ_CP083761_1_1094 or NZ_CP083761_1_2783 or NZ_CP083761_1_3933.
- O2 + L-Arginine => H2O + CO2 + 4-Guanidinobutanamide in the cytosol. L-Arginine:oxygen 2-oxidoreductase (decarboxylating) (EC 1.13.12.1), encoded by NZ_CP083761_1_4191.
- H2O + 4-Guanidinobutanamide => NH3 + 4-Guanidinobutanoate in the cytosol. 4-Guanidinobutanamide amidohydrolase (EC 3.5.1.4), encoded by NZ_CP083761_1_1094 or NZ_CP083761_1_2783 or NZ_CP083761_1_3933.
- H2O + 4-Guanidinobutanoate => Urea + GABA in the cytosol. 4-Guanidinobutanoate amidinohydrolase (EC 3.5.3.7), no gene assigned.
- H2O + H+ + 2-Phenylacetamide => NH3 + PACT in the cytosol. 2-phenylacetamide amidohydrolase (EC 3.5.1.4), encoded by NZ_CP083761_1_1094 or NZ_CP083761_1_2783 or NZ_CP083761_1_3933.
- H2O + Indole-3-acetamide => NH3 + Indoleacetate in the cytosol. Indole-3-acetamide amidohydrolase (EC 3.5.1.4), encoded by NZ_CP083761_1_1094 or NZ_CP083761_1_2783 or NZ_CP083761_1_3933.
- H2O + Acrylamide => NH3 + Acrylate in the cytosol. AMID5 (EC 3.5.1.4), encoded by NZ_CP083761_1_1094 or NZ_CP083761_1_2783 or NZ_CP083761_1_3933.
- H2O + Benzamide => NH3 + Benzoate in the cytosol. Acylamide aminohydrolase (EC 3.5.1.4), encoded by NZ_CP083761_1_1094 or NZ_CP083761_1_2783 or NZ_CP083761_1_3933.
- H2O + Monocarboxylic acid amide => NH3 + Carboxylic acid in the cytosol. Monocarboxylic acid amide amidohydrolase (EC 3.5.1.4), encoded by NZ_CP083761_1_1094 or NZ_CP083761_1_2783 or NZ_CP083761_1_3933.